One subsystem of ecModel_batch (SysBioChalmers/EnzymeConstrained_humanModels), a genome-scale metabolic model of Homo sapiens: 63 reactions and 24 genes.

1. (No1)
   acetoacetyl-CoA [cytosol] + acetyl-CoA [cytosol] + H2O [cytosol] + 0.0066613 prot_Q01581 [extracellular] → CoA [cytosol] + H+ [cytosol] + HMG-CoA [cytosol]
   Genes: HMGCS1

2. (No1)
   (R)-5-diphosphomevalonate [cytosol] + ATP [cytosol] + 6.1728e-05 prot_P53602 [extracellular] → ADP [cytosol] + CO2 [cytosol] + isopentenyl-pPP [cytosol] + Pi [cytosol]
   Genes: MVD

3. (arm)
   dimethylallyl-PP + isopentenyl-pPP → pmet_HMR_1457  (cytosol)
   Genes: GGPS1 or FDPS

4. (No1)
   2.8935e-08 prot_O95749 [extracellular] + pmet_HMR_1457 [cytosol] → geranyl-PP [cytosol] + PPi [cytosol]
   Genes: GGPS1

5. (arm)
   geranyl-PP + isopentenyl-pPP → pmet_HMR_1460  (cytosol)
   Genes: GGPS1 or FDPS

6. (No1)
   2.8935e-08 prot_O95749 [extracellular] + pmet_HMR_1460 [cytosol] → farnesyl-PP [cytosol] + PPi [cytosol]
   Genes: GGPS1

7. (No2)
   0.00024428 prot_P14324 [extracellular] + pmet_HMR_1460 [cytosol] → farnesyl-PP [cytosol] + PPi [cytosol]
   Genes: FDPS

8. (No2)
   0.00024428 prot_P14324 [extracellular] + pmet_HMR_1457 [cytosol] → geranyl-PP [cytosol] + PPi [cytosol]
   Genes: FDPS

9. (No1)
   H+ [cytosol] + NADPH [cytosol] + zymosterol [cytosol] + 0.0016244 prot_Q15392 [extracellular] → cholestenol [cytosol] + NADP+ [cytosol]
   Genes: DHCR24

10. (No1)
   HMG-CoA [mitochondria] + 0.0021872 prot_P35914 [extracellular] → acetoacetate [mitochondria] + acetyl-CoA [mitochondria]
   Genes: HMGCL

11. (No1)
   acetoacetate [mitochondria] + ATP [mitochondria] + CoA [mitochondria] + 6.3371e-05 prot_Q86V21 [extracellular] → acetoacetyl-CoA [mitochondria] + AMP [mitochondria] + PPi [mitochondria]
   Genes: AACS

12. (No1)
   2 H+ [peroxisome] + HMG-CoA [peroxisome] + 2 NADPH [peroxisome] + 0.012077 prot_P04035 [extracellular] → (R)-mevalonate [peroxisome] + CoA [peroxisome] + 2 NADP+ [peroxisome]
   Genes: HMGCR

13. Mevalonate Kinase (ATP) (No1)
   (R)-mevalonate [peroxisome] + ATP [peroxisome] + 1.2684e-05 prot_Q03426 [extracellular] → ADP [peroxisome] + H+ [peroxisome] + (R)-5-phosphomevalonate [peroxisome]
   Genes: MVK

14. Phosphomevalonate Kinase (No1)
   ATP [peroxisome] + (R)-5-phosphomevalonate [peroxisome] + 8.1699e-05 prot_Q15126 [extracellular] → ADP [peroxisome] + (R)-5-diphosphomevalonate [peroxisome]
   Genes: PMVK

15. Diphosphomevalonate Decarboxylase (No1)
   ATP [peroxisome] + (R)-5-diphosphomevalonate [peroxisome] + 6.1728e-05 prot_P53602 [extracellular] → ADP [peroxisome] + CO2 [peroxisome] + isopentenyl-pPP [peroxisome] + Pi [peroxisome]
   Genes: MVD

16. Dimethylallyltranstransferase (No1)
   isopentenyl-pPP [peroxisome] + dimethylallyl-PP [peroxisome] + 0.00024428 prot_P14324 [extracellular] → PPi [peroxisome] + geranyl-PP [peroxisome]
   Genes: FDPS

17. Geranyltranstransferase (No1)
   isopentenyl-pPP [peroxisome] + geranyl-PP [peroxisome] + 0.00024428 prot_P14324 [extracellular] → PPi [peroxisome] + farnesyl-PP [peroxisome]
   Genes: FDPS

18. Isopentenyl-Diphosphate D-Isomerase (No1)
   isopentenyl-pPP [peroxisome] + 0.00052809 prot_Q13907 [extracellular] → dimethylallyl-PP [peroxisome]
   Genes: IDI1

19. Isopentenyl-Diphosphate D-Isomerase (reversible) (No1)
   dimethylallyl-PP [peroxisome] + 0.00052809 prot_Q13907 [extracellular] → isopentenyl-pPP [peroxisome]
   Genes: IDI1

20. Hydroxymethylglutaryl Coenzyme A Lyase (No1)
   HMG-CoA [peroxisome] + 0.0021872 prot_P35914 [extracellular] → acetyl-CoA [peroxisome] + acetoacetate [peroxisome]
   Genes: HMGCL

21. (reversible) (No1)
   2 acetyl-CoA [peroxisome] + 3.0864e-07 prot_Q9BWD1 [extracellular] → acetoacetyl-CoA [peroxisome] + CoA [peroxisome]
   Genes: ACAT2

22. (No1)
   acetoacetyl-CoA [peroxisome] + CoA [peroxisome] + 9.4162e-06 prot_Q9BWD1 [extracellular] → 2 acetyl-CoA [peroxisome]
   Genes: ACAT2

23. Hydrolysis of 1-Gamma-Linolenoyl-Cholesterol, Cholesterol-Ester (18:3, Delta 6, 9, 12) (No1)
   H2O [lysosome] + 1-Gamma-Linolenoyl-Cholesterol, Cholesterol-Ester (18:3, Delta 6, 9, 12) [lysosome] + 6.7022e-07 prot_P38571 [extracellular] → cholesterol [lysosome] + gamma-linolenate [lysosome] + H+ [lysosome]
   Genes: LIPA

24. Hydrolysis of 1-Linoleoyl-Cholesterol, Cholesterol-Ester (18:2, Delta 9, 12) (No1)
   H2O [lysosome] + 1-Linoleoyl-Cholesterol, Cholesterol-Ester (18:2, Delta 9, 12) [lysosome] + 6.7022e-07 prot_P38571 [extracellular] → cholesterol [lysosome] + H+ [lysosome] + linoleate [lysosome]
   Genes: LIPA

25. Hydrolysis of 1-Vaccenoyl-Cholesterol, Cholesterol-Ester (18:1, Delta 11) (No1)
   H2O [lysosome] + 1-Vaccenoyl-Cholesterol, Cholesterol-Ester (18:1, Delta 11) [lysosome] + 6.7022e-07 prot_P38571 [extracellular] → cholesterol [lysosome] + cis-vaccenic acid [lysosome] + H+ [lysosome]
   Genes: LIPA

26. Hydrolysis of 1-Timnodnoyl-Cholesterol, Cholesterol-Ester (20:5, Delta 5, 8, 11, 14, 17) (No1)
   H2O [lysosome] + 1-Timnodnoyl-Cholesterol, Cholesterol-Ester (20:5, Delta 5,8,11,14,17) [lysosome] + 6.7022e-07 prot_P38571 [extracellular] → cholesterol [lysosome] + EPA [lysosome] + H+ [lysosome]
   Genes: LIPA

27. Hydrolysis of Cholesteryl Arachidonate, Cholesterol-Ester (20:4, Delta 5, 8, 11, 14) (No1)
   H2O [lysosome] + Cholesteryl Arachidonate, Cholesterol-Ester (20:4, Delta 5,8,11,14) [lysosome] + 6.7022e-07 prot_P38571 [extracellular] → arachidonate [lysosome] + cholesterol [lysosome] + H+ [lysosome]
   Genes: LIPA

28. Hydrolysis of Cholesteryl Docosahexanoate, Cholesterol-Ester (22:6, Delta 4, 7, 10, 13, 16, 19) (No1)
   H2O [lysosome] + Cholesteryl Docosahexanoate, Cholesterol-Ester (22:6, Delta 4,7,10,13,16,19) [lysosome] + 6.7022e-07 prot_P38571 [extracellular] → cholesterol [lysosome] + DHA [lysosome] + H+ [lysosome]
   Genes: LIPA

29. C-14 Sterol Reductase (No1)
   H+ [endoplasmic reticulum] + NADPH [endoplasmic reticulum] + 4,4-dimethyl-5alpha-cholesta-8,14,24-trien-3beta-ol [endoplasmic reticulum] + 0.00429 prot_O76062 [extracellular] → NADP+ [endoplasmic reticulum] + 14-demethyllanosterol [endoplasmic reticulum]
   Genes: TM7SF2

30. C-4 Sterol Methyl Oxidase (4, 4-Dimethylzymosterol) (No1)
   3 H+ [endoplasmic reticulum] + 3 NADPH [endoplasmic reticulum] + 3 O2 [endoplasmic reticulum] + 14-demethyllanosterol [endoplasmic reticulum] + 3.5311e-05 prot_Q15800 [extracellular] → 4 H2O [endoplasmic reticulum] + 3 NADP+ [endoplasmic reticulum] + 4alpha-carboxy-4beta-methyl-5alpha-cholesta-8,24-dien-3beta-ol [endoplasmic reticulum]
   Genes: MSMO1

31. C-3 Sterol Dehydrogenase (4-Methylzymosterol) (No1)
   NADP+ [endoplasmic reticulum] + 4alpha-carboxy-4beta-methyl-5alpha-cholesta-8,24-dien-3beta-ol [endoplasmic reticulum] + 1.1067e-06 prot_Q15738 [extracellular] → CO2 [endoplasmic reticulum] + H+ [endoplasmic reticulum] + NADPH [endoplasmic reticulum] + 3-keto-4-methylzymosterol [endoplasmic reticulum]
   Genes: NSDHL

32. C-4 Methyl Sterol Oxidase (No1)
   NADP+ [endoplasmic reticulum] + O2 [endoplasmic reticulum] + 3-keto-4-methylzymosterol [endoplasmic reticulum] + 1.1067e-06 prot_Q15738 [extracellular] → CO2 [endoplasmic reticulum] + H+ [endoplasmic reticulum] + NADPH [endoplasmic reticulum] + Zymosterol Intermediate 2 [endoplasmic reticulum]
   Genes: NSDHL

33. C-3 Sterol Keto Reductase (Zymosterol) (No1)
   H+ [endoplasmic reticulum] + NADPH [endoplasmic reticulum] + Zymosterol Intermediate 2 [endoplasmic reticulum] + 1.4172e-06 prot_P51659 [extracellular] → NADP+ [endoplasmic reticulum] + zymosterol [endoplasmic reticulum]
   Genes: HSD17B4

34. 3-Beta-Hydroxysteroid-Delta (8), Delta (7)-Isomerase (No1)
   zymosterol [endoplasmic reticulum] + 0.00065669 prot_Q15125 [extracellular] → 5alpha-cholesta-7,24-dien-3beta-ol [endoplasmic reticulum]
   Genes: EBP

35. Lathosterol Oxidase (No1)
   H+ [endoplasmic reticulum] + NADPH [endoplasmic reticulum] + O2 [endoplasmic reticulum] + 5alpha-cholesta-7,24-dien-3beta-ol [endoplasmic reticulum] + 0.00079365 prot_O75845 [extracellular] → 2 H2O [endoplasmic reticulum] + NADP+ [endoplasmic reticulum] + 7-dehydrodesmosterol [endoplasmic reticulum]
   Genes: SC5D

36. 7-Dehydrocholesterol Reductase (No1)
   H+ [endoplasmic reticulum] + NADPH [endoplasmic reticulum] + 7-dehydrodesmosterol [endoplasmic reticulum] + 0.50547 prot_Q9UBM7 [extracellular] → NADP+ [endoplasmic reticulum] + desmosterol [endoplasmic reticulum]
   Genes: DHCR7

37. 24-Dehydrocholesterol Reductase [Precursor] (No1)
   FADH2 [endoplasmic reticulum] + desmosterol [endoplasmic reticulum] + 2.9301e-06 prot_Q15392 [extracellular] → cholesterol [endoplasmic reticulum] + FAD [endoplasmic reticulum]
   Genes: DHCR24

38. Desmosterol Reductase (No1)
   H+ [endoplasmic reticulum] + NADPH [endoplasmic reticulum] + desmosterol [endoplasmic reticulum] + 0.0016244 prot_Q15392 [extracellular] → cholesterol [endoplasmic reticulum] + NADP+ [endoplasmic reticulum]
   Genes: DHCR24

39. Lanosterol D24-Reductase (reversible) (No1)
   H+ [endoplasmic reticulum] + NADPH [endoplasmic reticulum] + 5alpha-cholesta-7,24-dien-3beta-ol [endoplasmic reticulum] + 0.0016244 prot_Q15392 [extracellular] → NADP+ [endoplasmic reticulum] + lathosterol [endoplasmic reticulum]
   Genes: DHCR24

40. Lathosterol Oxidase (No1)
   H+ [endoplasmic reticulum] + NADPH [endoplasmic reticulum] + O2 [endoplasmic reticulum] + lathosterol [endoplasmic reticulum] + 0.00079365 prot_O75845 [extracellular] → 2 H2O [endoplasmic reticulum] + NADP+ [endoplasmic reticulum] + provitamin D3 [endoplasmic reticulum]
   Genes: SC5D

41. 7-Dehydrocholesterol Reductase (No1)
   H+ [endoplasmic reticulum] + NADPH [endoplasmic reticulum] + provitamin D3 [endoplasmic reticulum] + 0.50547 prot_Q9UBM7 [extracellular] → cholesterol [endoplasmic reticulum] + NADP+ [endoplasmic reticulum]
   Genes: DHCR7

42. Lanosterol D24-Reductase (No1)
   NADP+ [endoplasmic reticulum] + lathosterol [endoplasmic reticulum] + 2.9301e-06 prot_Q15392 [extracellular] → H+ [endoplasmic reticulum] + NADPH [endoplasmic reticulum] + 5alpha-cholesta-7,24-dien-3beta-ol [endoplasmic reticulum]
   Genes: DHCR24

43. 5Alpha-Cholest-7-En-3Beta-Ol Delta7-Delta8-Isomerase (No1)
   lathosterol [endoplasmic reticulum] + 0.00065669 prot_Q15125 [extracellular] → cholestenol [endoplasmic reticulum]
   Genes: EBP

44. 3-Beta-Hydroxysteroid-Delta (8), Delta (7)-Isomerase (No1)
   cholestenol [endoplasmic reticulum] + 0.00065669 prot_Q15125 [extracellular] → lathosterol [endoplasmic reticulum]
   Genes: EBP

45. Delta24-Sterol Reductase (reversible) (No1)
   NADP+ [endoplasmic reticulum] + cholestenol [endoplasmic reticulum] + 2.9301e-06 prot_Q15392 [extracellular] → H+ [endoplasmic reticulum] + NADPH [endoplasmic reticulum] + zymosterol [endoplasmic reticulum]
   Genes: DHCR24

46. Delta24-Sterol Reductase (No1)
   H+ [endoplasmic reticulum] + NADPH [endoplasmic reticulum] + zymosterol [endoplasmic reticulum] + 0.0016244 prot_Q15392 [extracellular] → NADP+ [endoplasmic reticulum] + cholestenol [endoplasmic reticulum]
   Genes: DHCR24

47. 5Alpha-Cholest-7-En-3Beta-Ol Delta7-Delta8-Isomerase (reversible) (No1)
   cholestenol [endoplasmic reticulum] + 0.00065669 prot_Q15125 [extracellular] → lathosterol [endoplasmic reticulum]
   Genes: EBP

48. C-4 Methyl Sterol Oxidase (arm)
   NAD+ + O2 + 3-keto-4-methylzymosterol → pmet_C4STMO2r  (endoplasmic reticulum)
   Genes: MSMO1 or NSDHL

49. C-4 Methyl Sterol Oxidase (No1)
   1.7147e-05 prot_Q15800 [extracellular] + pmet_C4STMO2r [endoplasmic reticulum] → CO2 [endoplasmic reticulum] + H+ [endoplasmic reticulum] + NADH [endoplasmic reticulum] + Zymosterol Intermediate 2 [endoplasmic reticulum]
   Genes: MSMO1

50. C-4 Methyl Sterol Oxidase (No2)
   1.5288e-07 prot_Q15738 [extracellular] + pmet_C4STMO2r [endoplasmic reticulum] → CO2 [endoplasmic reticulum] + H+ [endoplasmic reticulum] + NADH [endoplasmic reticulum] + Zymosterol Intermediate 2 [endoplasmic reticulum]
   Genes: NSDHL

51. C-3 Sterol Dehydrogenase (4-Methylzymosterol) (No1)
   NAD+ [endoplasmic reticulum] + 4alpha-carboxy-4beta-methyl-5alpha-cholesta-8,24-dien-3beta-ol [endoplasmic reticulum] + 1.5288e-07 prot_Q15738 [extracellular] → CO2 [endoplasmic reticulum] + H+ [endoplasmic reticulum] + NADH [endoplasmic reticulum] + 3-keto-4-methylzymosterol [endoplasmic reticulum]
   Genes: NSDHL

52. 4, 4-Dimethyl-5A-Cholesta-8, 24-Dien-3B-Ol:NADP+ D14-Oxidoreductase (No1)
   NADP+ [endoplasmic reticulum] + 14-demethyllanosterol [endoplasmic reticulum] + 0.00429 prot_O76062 [extracellular] → H+ [endoplasmic reticulum] + NADPH [endoplasmic reticulum] + 4,4-dimethyl-5alpha-cholesta-8,14,24-trien-3beta-ol [endoplasmic reticulum]
   Genes: TM7SF2

53. 4, 4-Dimethyl-5A-Cholesta-8, 24-Dien-3B-Ol:NADP+ D14-Oxidoreductase (reversible) (No1)
   H+ [endoplasmic reticulum] + NADPH [endoplasmic reticulum] + 4,4-dimethyl-5alpha-cholesta-8,14,24-trien-3beta-ol [endoplasmic reticulum] + 0.00429 prot_O76062 [extracellular] → NADP+ [endoplasmic reticulum] + 14-demethyllanosterol [endoplasmic reticulum]
   Genes: TM7SF2

54. Lanosterol Synthase (No1)
   squalene 2,3-oxide [endoplasmic reticulum] + 6.8144e-05 prot_P48449 [extracellular] → lanosterol [endoplasmic reticulum]
   Genes: LSS

55. Lanosterol, NADPH:Oxygen Oxidoreductase (14-Methyl Cleaving) (No1)
   2 H+ [endoplasmic reticulum] + 3 NADPH [endoplasmic reticulum] + 3 O2 [endoplasmic reticulum] + lanosterol [endoplasmic reticulum] + 0.044092 prot_Q16850 [extracellular] → formate [endoplasmic reticulum] + 4 H2O [endoplasmic reticulum] + 3 NADP+ [endoplasmic reticulum] + 4,4-dimethyl-5alpha-cholesta-8,14,24-trien-3beta-ol [endoplasmic reticulum]
   Genes: CYP51A1

56. Squalene Epoxidase, Endoplasmic Reticular (NADP) (No1)
   H+ [endoplasmic reticulum] + NADPH [endoplasmic reticulum] + O2 [endoplasmic reticulum] + squalene [endoplasmic reticulum] + 0.015179 prot_Q14534 [extracellular] → H2O [endoplasmic reticulum] + NADP+ [endoplasmic reticulum] + squalene 2,3-oxide [endoplasmic reticulum]
   Genes: SQLE

57. Squalene Synthase (No1)
   H+ [endoplasmic reticulum] + NADPH [endoplasmic reticulum] + 2 farnesyl-PP [endoplasmic reticulum] + 0.00058113 prot_P37268 [extracellular] → NADP+ [endoplasmic reticulum] + 2 PPi [endoplasmic reticulum] + squalene [endoplasmic reticulum]
   Genes: FDFT1

58. Presqualene Diphosphate:Farnesyl-Diphosphate Farnesyltransferase (reversible) (No1)
   NADP+ [endoplasmic reticulum] + PPi [endoplasmic reticulum] + squalene [endoplasmic reticulum] + 8.4175e-05 prot_P37268 [extracellular] → H+ [endoplasmic reticulum] + NADPH [endoplasmic reticulum] + presqualene-PP [endoplasmic reticulum]
   Genes: FDFT1

59. Presqualene Diphosphate:Farnesyl-Diphosphate Farnesyltransferase (No1)
   H+ [endoplasmic reticulum] + NADPH [endoplasmic reticulum] + presqualene-PP [endoplasmic reticulum] + 0.00058113 prot_P37268 [extracellular] → NADP+ [endoplasmic reticulum] + PPi [endoplasmic reticulum] + squalene [endoplasmic reticulum]
   Genes: FDFT1

60. Farnesyl-Diphosphate:Farnesyl-Diphosphate Farnesyltransferase (reversible) (No1)
   PPi [endoplasmic reticulum] + presqualene-PP [endoplasmic reticulum] + 8.4175e-05 prot_P37268 [extracellular] → 2 farnesyl-PP [endoplasmic reticulum]
   Genes: FDFT1

61. Farnesyl-Diphosphate:Farnesyl-Diphosphate Farnesyltransferase (No1)
   2 farnesyl-PP [endoplasmic reticulum] + 8.4175e-05 prot_P37268 [extracellular] → PPi [endoplasmic reticulum] + presqualene-PP [endoplasmic reticulum]
   Genes: FDFT1

62. Delta14-Sterol Reductase (No1)
   H+ [cytosol] + NADPH [cytosol] + 4,4-Dimethylcholesta-8(9),14-Dien-3Beta-Ol [cytosol] + 0.00429 prot_O76062 [extracellular] → 4,4-dimethyl-5alpha-cholesta-8-en-3-beta-ol [cytosol] + NADP+ [cytosol]
   Genes: TM7SF2

63. Delta14-Sterol Reductase (reversible) (No1)
   4,4-dimethyl-5alpha-cholesta-8-en-3-beta-ol [cytosol] + NADP+ [cytosol] + 0.00429 prot_O76062 [extracellular] → H+ [cytosol] + NADPH [cytosol] + 4,4-Dimethylcholesta-8(9),14-Dien-3Beta-Ol [cytosol]
   Genes: TM7SF2

Subsystem: Cholesterol metabolism